Arnold2014_WT_cold_Loopless_Cyclic (HAHerrmann/FluxSamplingCol0Fum2): nitrate assimilation
Organism: Arabidopsis thaliana
3 reactions and 4 genes.

1. NO3 reductase (NO3R1_c), EC 1.7.1.1
   NADH + Nitrate => NAD+ + Nitrite + H2O, water  (cytosol)
   Genes: 2*(NIA1 or NIA2)

2. NO3 reductase (NO3R2_c), EC 1.7.1.3
   Nitrate + NADPH <=> H2O, water + Nitrite + NADP+  (cytosol)
   Genes: 2*(NIA1 or NIA2)

3. Fd-NO2 reductase (NO2R_h), EC 1.7.7.1
   6 Reduced ferredoxin + 8 H+, proton + Nitrite => 6 Oxidized ferredoxin + 2 H2O, water + Ammonia  (chloroplast)
   Genes: NIR1